AGORA2 Enterococcus faecalis UAA906: Methionine and cysteine metabolism
Organism: Enterococcus faecalis UAA906
12 reactions and 17 genes.

1. S-adenosylhomocysteine nucleosidase reversible, EC 3.2.2.9
   S-Adenosyl-L-homocysteine + H2O <=> Adenine + S-Ribosyl-L-homocysteine  (cytosol)
   Genes: SCQ_RS14205 and SCQ_RS14205
   MetaNetX MNXR579

2. S-ribosylhomocysteine cleavage enzyme, EC 4.4.1.21
   S-Ribosyl-L-homocysteine => 4,5-dihydroxy-2,3-pentanedione + L-homocysteine  (cytosol)
   Genes: SCQ_RS08790
   MetaNetX MNXR4623

3. Cystathionine Beta-Synthase, EC 4.2.1.22
   L-homocysteine + L-serine => L-cystathionine + H2O  (cytosol)
   Genes: 1157375.3.1442_5.peg or 1157375.3.297_8.peg
   Rhea 10115; KEGG R01290; MetaNetX MNXR97019

4. Cystathionine G-Lyase, EC 4.4.1.1
   L-cystathionine + H2O => 2-Oxobutanoate + L-cysteine + Ammonium  (cytosol)
   Genes: SCQ_RS04775
   Rhea 14008; KEGG R01001; MetaNetX MNXR97012

5. Cysteine Desulfhydrase, EC 4.4.1.1
   L-cysteine + H2O => Hydrogen sulfide + Ammonium + Pyruvate  (cytosol)
   Genes: SCQ_RS04775 or (SCQ_RS16565 or SCQ_RS14930)
   MetaNetX MNXR82085

6. cysteine synthase, EC 2.5.1.47
   O-Acetyl-L-serine + Hydrogen sulfide => Acetate + L-cysteine + H+  (cytosol)
   Genes: 1157375.3.1442_5.peg or 1157375.3.297_8.peg
   MetaNetX MNXR30965

7. cysteine synthase (Thiosulfate), EC 2.5.1.47
   O-Acetyl-L-serine + Reduced thioredoxin + thiosulfate(2-) <=> Acetate + L-cysteine + H+ + Sulfite + Oxidized thioredoxin  (cytosol)
   Genes: SCQ_RS10420
   MetaNetX MNXR82091

8. L-methionine-S-oxide reductase, reversible, EC 1.8.4.13, 1.8.4.14
   L-Methionine Sulfoxide + Reduced thioredoxin <=> H2O + L-methionine + Oxidized thioredoxin  (cytosol)
   Genes: SCQ_RS10870
   MetaNetX MNXR83306

9. Methionine Adenosyltransferase, EC 2.5.1.6
   ATP + H2O + L-methionine => S-Adenosyl-L-methionine + phosphate + Diphosphate  (cytosol)
   Genes: SCQ_RS06215
   Rhea 21083; KEGG R00177; MetaNetX MNXR101407

10. cystathionine b-lyase, EC 4.4.1.8
   L-cystathionine + H2O => L-homocysteine + Ammonium + Pyruvate  (cytosol)
   Genes: 1157375.3.2327_18.peg
   MetaNetX MNXR93712

11. Serine acetyltransferase (EC 2.3.1.30)
   Acetyl-CoA + L-serine => O-Acetyl-L-serine + CoA  (cytosol)
   Genes: 1157375.3.106_1.peg or 1157375.3.1072_3.peg
   MetaNetX MNXR4808

12. L-Serine Ammonia-Lyase Ec:4.3.1.17
   L-serine => Ammonium + Pyruvate  (cytosol)
   Genes: (SCQ_RS14325 or SCQ_RS03965) and (SCQ_RS14330 or SCQ_RS03970)
   MetaNetX MNXR84190

Genes: SCQ_RS14205, SCQ_RS04775, SCQ_RS16565, SCQ_RS14930, 1157375.3.1442_5.peg, 1157375.3.297_8.peg, SCQ_RS10420, 1157375.3.2327_18.peg, SCQ_RS06215, SCQ_RS10870, SCQ_RS08790, 1157375.3.106_1.peg, 1157375.3.1072_3.peg, SCQ_RS14325, SCQ_RS03965, SCQ_RS14330, SCQ_RS03970